Organism: Caenorhabditis elegans
Category: Metabolic

Description
A triglyceride (TG, triacylglycerol, TAG, or triacylglyceride) is an ester derived from glycerol and three fatty acids. Triglycerides are the main constituents of body fat in humans and other animals, as well as vegetable fat (Wikipedia). De novo biosynthesis of triglycerides is also known as the phosphatidic acid pathway. All membrane-localized enzymes are coloured dark green in the image. First, dihydroxyacetone phosphate (or glycerone phosphate) from glycolysis is used by the cytoplasmic enzyme glycerol-3-phosphate dehydrogenase [NAD(+)] to synthesize sn-glycerol 3-phosphate. Second, the mitochondrial outer membrane enzyme glycerol-3-phosphate acyltransferase esterifies an acyl-group to the sn-1 position of sn-glycerol 3-phosphate to form 1-acyl-sn-glycerol 3-phosphate (lysophosphatidic acid or LPA). The next three steps are localized to the endoplasmic reticulum membrane. The enzyme 1-acyl-sn-glycerol-3-phosphate acyltransferase converts LPA into phosphatidic acid (1,2-diacyl-sn-glycerol 3-phosphate) by esterifying an acyl-group to the sn-2 position of the glycerol backbone. Next, phosphatidate phosphatase catalyzes the conversion of phosphatidic acid into diacylglycerol. Last, the enzyme diacylglycerol O-acyltransferase synthesizes triacylglycerol from diacylglycerol and a fatty acyl-CoA.

Proteins
Probable glycerol-3-phosphate dehydrogenase 2 (gpdh-2, P34517); O-acyltransferase (mboa-2, Q9NCE1); LiPIN (Mammalian lipodystrophy associated) homolog (lpin-1, Q9XXT5); Putative 1-acyl-sn-glycerol-3-phosphate acyltransferase acl-1 (acl-1, Q93841); Probable glycerol-3-phosphate acyltransferase, mitochondrial (acl-6, Q22949)

Metabolites
Coenzyme A; DG(18:2(9Z,12Z)/18:2(9Z,12Z)/0:0); Dihydroxyacetone phosphate; Glycerol 3-phosphate; Hydrogen Ion; LPA(18:2(9Z,12Z)/0:0); Linoleoyl-CoA; NAD; NADH; PA(18:2(9Z,12Z)/18:2(9Z,12Z)); Phosphate; TG(18:2(9Z,12Z)/18:2(9Z,12Z)/18:2(9Z,12Z)); Water

Steps
1. NADH + Dihydroxyacetone phosphate + Hydrogen Ion => NAD + Glycerol 3-phosphate; catalyst: Glycerol-3-phosphate dehydrogenase [NAD(+)], cytoplasmic (gpdh-2)
2. Linoleoyl-CoA + Glycerol 3-phosphate => Coenzyme A + LPA(18:2(9Z,12Z)/0:0); catalyst: Probable glycerol-3-phosphate acyltransferase, mitochondrial (acl-6)
3. Transport: LPA(18:2(9Z,12Z)/0:0) [Mitochondrial Outer Membrane] => LPA(18:2(9Z,12Z)/0:0) [Endoplasmic Reticulum Membrane]
4. Linoleoyl-CoA + LPA(18:2(9Z,12Z)/0:0) => Coenzyme A + PA(18:2(9Z,12Z)/18:2(9Z,12Z)); catalyst: Putative 1-acyl-sn-glycerol-3-phosphate acyltransferase acl-1 (acl-1)
5. Water + PA(18:2(9Z,12Z)/18:2(9Z,12Z)) => DG(18:2(9Z,12Z)/18:2(9Z,12Z)/0:0) + Phosphate; catalyst: LiPIN (Mammalian lipodystrophy associated) homolog (lpin-1)
6. Linoleoyl-CoA + DG(18:2(9Z,12Z)/18:2(9Z,12Z)/0:0) => Coenzyme A + TG(18:2(9Z,12Z)/18:2(9Z,12Z)/18:2(9Z,12Z)); catalyst: O-acyltransferase (mboa-2)

Linked pathways
Glycolysis via Dihydroxyacetone phosphate

Pathway: De Novo Triacylglycerol Biosynthesis TG(18:2(9Z,12Z)/18:2(9Z,12Z)/18:2(9Z,12Z)) (SMP0086239, PW087258)